Pathway: Nitrogen cycle - Lysobacter soyae
KEGG pathway lsy01310
Organism: Lysobacter soyae (Prokaryotes > Bacteria > other Gammaproteobacteria > Lysobacter)
Projected from a reference pathway through KEGG orthologs, so not all of it need apply to this organism.
Only part of this genome's gene assignments is listed here.
Class: Pathway map

[Reactions]
- Nitrite => Nitric oxide. Nitric oxide + H2O + Ferricytochrome c <=> Nitrite + Ferrocytochrome c + H+ (R00783, EC 1.7.2.1). Catalysed by nitrite reductase (NO-forming): nirK (H8L67_07690).
- Nitrite => Nitric oxide. Nitric oxide + H2O + Oxidized azurin <=> Nitrite + Reduced azurin + H+ (R00785, EC 1.7.2.1). Catalysed by nitrite reductase (NO-forming): nirK.
